A KEGG organism pathway
Organism: Rhizophagus irregularis (Eukaryotes > Fungi > Fungi incertae sedis > Mucoromycota)
Derived from the reference map by orthology, which does not show that the pathway is active here.

[Reactions]
- Adenylyl sulfate => 3'-Phosphoadenylyl sulfate. ATP + Adenylyl sulfate <=> ADP + 3'-Phosphoadenylyl sulfate (R00509, EC 2.7.1.25). Catalysed by adenylylsulfate kinase: OCT59_012007.

Name of this pathway: Sulfur cycle - Rhizophagus irregularis
KEGG pathway rie01320
Class: Pathway map

[Modules complete in this genome]
- Assimilatory sulfate reduction, sulfate => H2S (M00176)
